Carbon fixation in photosynthetic organisms in Chlamydia muridarum (strain MoPn / Nigg)
Subsystem of Path2Models BMID000000141733, a genome-scale metabolic model of Chlamydia muridarum (strain MoPn / Nigg). It holds 19 reactions and 19 genes.
The model assigns no subsystems; reactions are grouped by the KEGG pathway of their KEGG reaction, so a group may be only a fragment of its pathway. Arrows are two-way because the pipeline did not curate directions.

1. D-fructose-1,6-bisphosphate D-glyceraldehyde-3-phosphate-lyase (glycerone-phosphate-forming), EC 4.1.2.13
   D-fructofuranose 1,6-bisphosphate(4-) <=> D-glyceraldehyde 3-phosphate + glycerone phosphate  (intracellular)
   Genes: TC_RS02455 [TC0487] or MetaCyc_GHYU_506_MONOMER

2. D-glyceraldehyde-3-phosphate:NAD+ oxidoreductase (phosphorylating), EC 1.2.1.12, 1.2.1.13, 1.2.1.59
   H(+) + NADH(2-) + 3-phosphonato-D-glyceroyl phosphate(4-) <=> D-glyceraldehyde 3-phosphate + NAD(+) + phosphate  (intracellular)
   Genes: gap [TC0792] or MetaCyc_GHYU_821_MONOMER

3. D-glyceraldehyde-3-phosphate aldose-ketose-isomerase, EC 5.3.1.1
   glycerone phosphate <=> D-glyceraldehyde 3-phosphate  (intracellular)
   Genes: tpiA [TC0604] or MetaCyc_GHYU_627_MONOMER

4. Sedoheptulose-7-phosphate:D-glyceraldehyde-3-phosphate glycolaldehyde transferase, EC 2.2.1.1
   sedoheptulose 7-phosphate(2-) + D-glyceraldehyde 3-phosphate <=> D-xylulose 5-phosphate(2-) + D-ribose 5-phosphate  (intracellular)
   Genes: tkt [TC0131] or MetaCyc_GHYU_140_MONOMER

5. D-ribose-5-phosphate aldose-ketose-isomerase, EC 5.3.1.20, 5.3.1.6
   D-ribulose 5-phosphate(2-) <=> D-ribose 5-phosphate  (intracellular)
   Genes: rpiA [TC0485] or MetaCyc_GHYU_504_MONOMER

6. D-Ribulose-5-phosphate 3-epimerase, EC 5.1.3.1
   D-xylulose 5-phosphate(2-) <=> D-ribulose 5-phosphate(2-)  (intracellular)
   Genes: rpe [TC0397] or MetaCyc_GHYU_411_MONOMER

7. D-Fructose 6-phosphate:D-glyceraldehyde-3-phosphate glycolaldehyde transferase, EC 2.2.1.1
   D-xylulose 5-phosphate(2-) + D-erythrose 4-phosphate(2-) <=> D-glyceraldehyde 3-phosphate + beta-D-fructofuranose 6-phosphate(2-)  (intracellular)
   Genes: tkt [TC0131] or MetaCyc_GHYU_140_MONOMER

8. D-glyceraldehyde-3-phosphate:NADP+ oxidoreductase (phosphorylating), EC 1.2.1.13, 1.2.1.59
   H(+) + 3-phosphonato-D-glyceroyl phosphate(4-) + NADPH <=> NADP(+) + D-glyceraldehyde 3-phosphate + phosphate  (intracellular)
   Genes: gap [TC0792] or MetaCyc_GHYU_821_MONOMER

9. (S)-malate:NADP+ oxidoreductase, EC 1.1.1.299, 1.1.1.82
   H(+) + oxaloacetate + NADPH <=> NADP(+) + (S)-malate  (intracellular)
   Genes: TC_RS03320 [TC0655]

10. (S)-malate:NAD+ oxidoreductase, EC 1.1.1.299, 1.1.1.37, 1.1.1.38
   H(+) + NADH(2-) + oxaloacetate <=> NAD(+) + (S)-malate  (intracellular)
   Genes: TC_RS03320 [TC0655] or MetaCyc_GHYU_678_MONOMER

11. (S)-Malate:NADP+ oxidoreductase(oxaloacetate-decarboxylating), EC 1.1.1.38, 1.1.1.39, 1.1.1.40, 4.1.1.3
   CO(2) + pyruvate + NADPH <=> NADP(+) + (S)-malate  (intracellular)

12. (S)-malate:NAD+ oxidoreductase (decarboxylating), EC 1.1.1.38, 1.1.1.39, 1.1.1.40, 4.1.1.3
   NAD(+) + (S)-malate <=> NADH(2-) + CO(2) + pyruvate  (intracellular)

13. ATP:oxaloacetate carboxy-lyase (transphosphorylating;phosphoenolpyruvate-forming), EC 4.1.1.49
   CO(2) + ADP + phosphoenolpyruvate <=> ATP + oxaloacetate  (intracellular)
   Genes: TC_RS00440 [TC0083]

14. L-Aspartate:2-oxoglutarate aminotransferase, EC 2.6.1.1
   oxaloacetate + L-glutamate <=> 2-oxoglutarate + L-aspartate(1-)  (intracellular)
   Genes: TC_RS00030 [TC0005]

15. L-Alanine:2-oxoglutarate aminotransferase, EC 2.6.1.2
   pyruvate + L-glutamate <=> 2-oxoglutarate + L-alanine zwitterion  (intracellular)
   Genes: TC_RS00030 [TC0005]

16. phosphate:oxaloacetate carboxy-lyase (adding phosphate;phosphoenolpyruvate-forming), EC 4.1.1.31
   H(+) + oxaloacetate + phosphate <=> CO(2) + H2O + phosphoenolpyruvate  (intracellular)
   Genes: TC_RS00440 [TC0083]

17. D-Fructose-1,6-bisphosphate 1-phosphohydrolase, EC 3.1.3.11
   H2O + D-fructofuranose 1,6-bisphosphate(4-) <=> beta-D-fructofuranose 6-phosphate(2-) + phosphate  (intracellular)
   Genes: TC_RS02390 [TC0477]

18. Sedoheptulose 1,7-bisphosphate D-glyceraldehyde-3-phosphate-lyase, EC 4.1.2.-, 4.1.2.13
   D-erythrose 4-phosphate(2-) + glycerone phosphate <=> sedoheptulose 1,7-bisphosphate(4-)  (intracellular)
   Genes: TC_RS02455 [TC0487]

19. ATP:3-phospho-D-glycerate 1-phosphotransferase, EC 2.7.2.3
   3-phosphonato-D-glyceroyl phosphate(4-) + ADP <=> 3-phospho-D-glycerate + ATP  (intracellular)
   Genes: TC_RS00345 [TC0065] or MetaCyc_GHYU_71_MONOMER

Genes: TC_RS02455, MetaCyc_GHYU_506_MONOMER, gap, MetaCyc_GHYU_821_MONOMER, tpiA, MetaCyc_GHYU_627_MONOMER, TC_RS00345, MetaCyc_GHYU_71_MONOMER, TC_RS03320, MetaCyc_GHYU_678_MONOMER, tkt, MetaCyc_GHYU_140_MONOMER, rpiA, MetaCyc_GHYU_504_MONOMER, rpe, MetaCyc_GHYU_411_MONOMER, TC_RS00030, TC_RS00440, TC_RS02390